Pathway: Nucleotide metabolism - Enterobacter hormaechei subsp. xiangfangensis
KEGG pathway exf01232
Organism: Enterobacter hormaechei subsp. xiangfangensis (Prokaryotes > Bacteria > Enterobacteria > Enterobacter)
Derived from the reference map by orthology, which does not show that the pathway is active here.
Class: Pathway map

Deoxyribonucleotide biosynthesis, ADP/GDP/CDP/UDP => dATP/dGTP/dCTP/dUTP (module M00053, complete in this genome):
Step 1: ADP => dADP. dADP + Thioredoxin disulfide + H2O <=> Thioredoxin + ADP (R02017, EC 1.17.4.1). Catalysed by ribonucleoside-diphosphate reductase alpha chain: BFV63_14990, BFV63_17060; ribonucleoside-diphosphate reductase beta chain: BFV63_14995, BFV63_17065.
Step 2: dADP <=> dATP. ATP + dADP <=> ADP + dATP (R01137, EC 2.7.4.6). Catalysed by nucleoside-diphosphate kinase: BFV63_16005.
Step 3: New starting compound: GDP => dGDP. dGDP + Thioredoxin disulfide + H2O <=> GDP + Thioredoxin (R02019, EC 1.17.4.1). Catalysed by ribonucleoside-diphosphate reductase alpha chain: BFV63_14990, BFV63_17060; ribonucleoside-diphosphate reductase beta chain: BFV63_14995, BFV63_17065.
Step 4: dGDP <=> dGTP. ATP + dGDP <=> ADP + dGTP (R01857, EC 2.7.4.6). Catalysed by nucleoside-diphosphate kinase: BFV63_16005.
Step 5: New starting compound: CDP => dCDP. dCDP + Thioredoxin disulfide + H2O <=> Thioredoxin + CDP (R02024, EC 1.17.4.1). Catalysed by ribonucleoside-diphosphate reductase alpha chain: BFV63_14990, BFV63_17060; ribonucleoside-diphosphate reductase beta chain: BFV63_14995, BFV63_17065.
Step 6: dCDP <=> dCTP. ATP + dCDP <=> ADP + dCTP (R02326, EC 2.7.4.6). Catalysed by nucleoside-diphosphate kinase: BFV63_16005.
Step 7: New starting compound: UDP <=> dUDP. dUDP + Thioredoxin disulfide + H2O <=> Thioredoxin + UDP (R02018, EC 1.17.4.1). Catalysed by ribonucleoside-diphosphate reductase alpha chain: BFV63_14990, BFV63_17060; ribonucleoside-diphosphate reductase beta chain: BFV63_14995, BFV63_17065.
Step 8: dUDP <=> dUTP. ATP + dUDP <=> ADP + dUTP (R02331, EC 2.7.4.6). Catalysed by nucleoside-diphosphate kinase: BFV63_16005.

Pyrimidine deoxyribonucleotide biosynthesis, UDP => dTTP (module M00938, complete in this genome):
Step 1: UDP <=> dUDP. Reaction R02018 (BFV63_14990, BFV63_17060, BFV63_14995, BFV63_17065), as in step 7 of module M00053.
Step 2: dUDP <=> dUTP. Reaction R02331 (BFV63_16005), as in step 8 of module M00053.
Step 3: dUTP => dUMP. dUTP + H2O <=> dUMP + Diphosphate (R02100, EC 3.6.1.23). Catalysed by dUTP diphosphatase: BFV63_00615.
Step 4: dUMP => dTMP. dUMP + 5,10-Methylenetetrahydrofolate <=> Dihydrofolate + dTMP (R02101, EC 2.1.1.45). Catalysed by thymidylate synthase: BFV63_17770.
Step 5: dTMP => dTDP. ATP + dTMP <=> ADP + dTDP (R02094, EC 2.7.4.9). Catalysed by dTMP kinase: BFV63_08225.
Step 6: dTDP <=> dTTP. ATP + dTDP <=> ADP + dTTP (R02093, EC 2.7.4.6). Catalysed by nucleoside-diphosphate kinase: BFV63_16005.

Guanine ribonucleotide biosynthesis, IMP => GDP,GTP (module M00050, complete in this genome):
Step 1: IMP => Xanthosine 5'-phosphate. IMP + NAD+ + H2O <=> Xanthosine 5'-phosphate + NADH + H+ (R01130, EC 1.1.1.205). Catalysed by IMP dehydrogenase: BFV63_15940.
Step 2: Xanthosine 5'-phosphate => GMP. ATP + Xanthosine 5'-phosphate + Ammonia <=> AMP + Diphosphate + GMP (R01230, EC 6.3.5.2). Catalysed by GMP synthase (glutamine-hydrolysing): BFV63_15935. Alternatively: ATP + Xanthosine 5'-phosphate + L-Glutamine + H2O <=> AMP + Diphosphate + GMP + L-Glutamate (R01231, EC 6.3.5.2). Catalysed by GMP synthase (glutamine-hydrolysing): BFV63_15935.
Step 3: GMP <=> GDP. ATP + GMP <=> ADP + GDP (R00332, EC 2.7.4.8). Catalysed by guanylate kinase: BFV63_00545.
Step 4: GDP <=> GTP. ATP + GDP <=> ADP + GTP (R00330, EC 2.7.4.6). Catalysed by nucleoside-diphosphate kinase: BFV63_16005.

Pyrimidine ribonucleotide biosynthesis, UMP => UDP/UTP,CDP/CTP (module M00052, complete in this genome):
Step 1: UMP <=> UDP. ATP + UMP <=> ADP + UDP (R00158, EC 2.7.4.22). Catalysed by uridylate kinase: BFV63_04040.
Step 2: UDP <=> UTP. ATP + UDP <=> ADP + UTP (R00156, EC 2.7.4.6). Catalysed by nucleoside-diphosphate kinase: BFV63_16005.
Step 3: UTP => CTP. ATP + UTP + Ammonia <=> ADP + Orthophosphate + CTP (R00571, EC 6.3.4.2). Catalysed by CTP synthase: BFV63_17570. Alternatively: ATP + UTP + L-Glutamine + H2O <=> ADP + Orthophosphate + CTP + L-Glutamate (R00573, EC 6.3.4.2). Catalysed by CTP synthase: BFV63_17570.
Step 4: CTP <=> CDP. ATP + CDP <=> ADP + CTP (R00570, EC 2.7.4.6). Catalysed by nucleoside-diphosphate kinase: BFV63_16005.

Adenine ribonucleotide biosynthesis, IMP => ADP,ATP (module M00049, complete in this genome):
Step 1: IMP => N6-(1,2-Dicarboxyethyl)-AMP. GTP + IMP + L-Aspartate <=> GDP + Orthophosphate + N6-(1,2-Dicarboxyethyl)-AMP (R01135, EC 6.3.4.4). Catalysed by adenylosuccinate synthase: BFV63_02105.
Step 2: N6-(1,2-Dicarboxyethyl)-AMP => AMP. N6-(1,2-Dicarboxyethyl)-AMP <=> Fumarate + AMP (R01083, EC 4.3.2.2). Catalysed by adenylosuccinate lyase: BFV63_08390.
Step 3: AMP <=> ADP. ATP + AMP <=> 2 ADP (R00127, EC 2.7.4.3). Catalysed by adenylate kinase: BFV63_05185.
Step 4: ADP <=> ATP. ATP + NDP <=> ADP + Nucleoside triphosphate (R00331, EC 2.7.4.6). Catalysed by nucleoside-diphosphate kinase: BFV63_16005.

Adenine ribonucleotide degradation, AMP => Urate (module M00958, partly present):
Step 1: AMP => IMP. Reaction R00181. No gene is listed for this step.
Step 2: IMP => Inosine. IMP + H2O <=> Inosine + Orthophosphate (R01126, EC 3.1.3.5, 3.1.3.-). Catalysed by 5'-nucleotidase: BFV63_06230; 5'/3'-nucleotidase: BFV63_17455; 5'-nucleotidase / UDP-sugar diphosphatase: ushA (BFV63_05210); GMP/IMP 5'-nucleotidase: BFV63_20455.
Step 3: From the substrate of step 1: AMP => Adenosine. AMP + H2O <=> Adenosine + Orthophosphate (R00183, EC 3.1.3.5). Catalysed by 5'-nucleotidase: BFV63_06230; 5'/3'-nucleotidase: BFV63_17455; 5'-nucleotidase / UDP-sugar diphosphatase: ushA.
Step 4: Adenosine => Inosine. Adenosine + H2O <=> Inosine + Ammonia (R01560, EC 3.5.4.4). Catalysed by adenosine deaminase: BFV63_09785; purine-nucleoside/S-methyl-5'-thioadenosine phosphorylase / adenosine deaminase: BFV63_16515.
Step 5: Inosine <=> Hypoxanthine. Inosine + Orthophosphate <=> Hypoxanthine + alpha-D-Ribose 1-phosphate (R01863, EC 2.4.2.1). Catalysed by purine-nucleoside phosphorylase: BFV63_03195; purine-nucleoside/S-methyl-5'-thioadenosine phosphorylase / adenosine deaminase: BFV63_16515; purine/pyrimidine-nucleoside phosphorylase: BFV63_04705.
Step 6: Hypoxanthine => Xanthine. Reaction R01768 or R01769. No gene is listed for this step.
Step 7: Xanthine => Urate. Reaction R02103 or R02107. No gene is listed for this step.

Guanine ribonucleotide degradation, GMP => Urate (module M00959, partly present):
Step 1: GMP => Guanosine. GMP + H2O <=> Guanosine + Orthophosphate (R01227, EC 3.1.3.5, 3.1.3.-). Catalysed by 5'-nucleotidase: BFV63_06230; 5'/3'-nucleotidase: BFV63_17455; 5'-nucleotidase / UDP-sugar diphosphatase: ushA; GMP/IMP 5'-nucleotidase: BFV63_20455.
Step 2: Guanosine <=> Guanine. Guanosine + Orthophosphate <=> Guanine + alpha-D-Ribose 1-phosphate (R02147, EC 2.4.2.1). Catalysed by purine-nucleoside phosphorylase: BFV63_03195; purine-nucleoside/S-methyl-5'-thioadenosine phosphorylase / adenosine deaminase: BFV63_16515; purine/pyrimidine-nucleoside phosphorylase: BFV63_04705.
Step 3: Guanine => Xanthine. Reaction R01676. No gene is listed for this step.
Step 4: Xanthine => Urate. Reaction R02103 or R02107. No gene is listed for this step.

Further reactions:
AMP => Adenine. AMP + H2O <=> Adenine + D-Ribose 5-phosphate (R00182, EC 3.2.2.4). Catalysed by AMP nucleosidase: BFV63_14090; pyrimidine/purine-5'-nucleotide nucleosidase: BFV63_17645.
Adenine <=> AMP. AMP + Diphosphate <=> Adenine + 5-Phospho-alpha-D-ribose 1-diphosphate (R00190, EC 2.4.2.7). Catalysed by adenine phosphoribosyltransferase: BFV63_05160.
Hypoxanthine => IMP. IMP + Diphosphate <=> Hypoxanthine + 5-Phospho-alpha-D-ribose 1-diphosphate (R01132, EC 2.4.2.8). Catalysed by hypoxanthine phosphoribosyltransferase: BFV63_03825.
GMP => IMP. IMP + Ammonia + NADP+ <=> GMP + NADPH + H+ (R01134, EC 1.7.1.7). Catalysed by GMP reductase: BFV63_03705.
dGTP => Deoxyguanosine. dGTP + H2O <=> Deoxyguanosine + Triphosphate (R01856, EC 3.1.5.1). Catalysed by dGTPase: BFV63_03995.
dGMP => Deoxyguanosine. dGMP + H2O <=> Deoxyguanosine + Orthophosphate (R01968, EC 3.1.3.5, 3.1.3.89). Catalysed by 5'-nucleotidase: BFV63_06230; 5'/3'-nucleotidase: BFV63_17455; 5'-deoxynucleotidase: BFV63_15190; 5'-nucleotidase / UDP-sugar diphosphatase: ushA.
Deoxyguanosine <=> Guanine. Deoxyguanosine + Orthophosphate <=> Guanine + 2-Deoxy-D-ribose 1-phosphate (R01969, EC 2.4.2.1). Catalysed by purine-nucleoside phosphorylase: BFV63_03195.
Guanine => GMP. GMP + Diphosphate <=> Guanine + 5-Phospho-alpha-D-ribose 1-diphosphate (R01229, EC 2.4.2.22, 2.4.2.8). Catalysed by hypoxanthine phosphoribosyltransferase: BFV63_03825; xanthine phosphoribosyltransferase: BFV63_04485.
dGMP <=> dGDP. ATP + dGMP <=> ADP + dGDP (R02090, EC 2.7.4.8). Catalysed by guanylate kinase: BFV63_00545.
CMP => Cytosine. CMP + H2O <=> Cytosine + D-Ribose 5-phosphate (R00510, EC 3.2.2.10). Catalysed by pyrimidine/purine-5'-nucleotide nucleosidase: BFV63_17645.
Uracil => UMP. UMP + Diphosphate <=> Uracil + 5-Phospho-alpha-D-ribose 1-diphosphate (R00966, EC 2.4.2.9). Catalysed by uracil phosphoribosyltransferase: BFV63_15840.
UMP => Uridine. UMP + H2O <=> Uridine + Orthophosphate (R00963, EC 3.1.3.5, 3.1.3.-). Catalysed by 5'-nucleotidase: BFV63_06230; 5'/3'-nucleotidase: BFV63_17455; pyrimidine 5'-nucleotidase: BFV63_03140; 5'-nucleotidase / UDP-sugar diphosphatase: ushA.
Uridine => UMP. ATP + Uridine <=> ADP + UMP (R00964, EC 2.7.1.48). Catalysed by uridine kinase: BFV63_14380.
UMP => Uracil. UMP + H2O <=> Uracil + D-Ribose 5-phosphate (R12955, EC 3.2.2.10). Catalysed by pyrimidine/purine-5'-nucleotide nucleosidase: BFV63_17645.
Uridine => UMP. GTP + Uridine <=> GDP + UMP (R00968, EC 2.7.1.48). Catalysed by uridine kinase: BFV63_14380.
Uridine => Uracil. Uridine + H2O <=> Uracil + D-Ribose (R01080, EC 3.2.2.3, 3.2.2.8). Catalysed by pyrimidine-specific ribonucleoside hydrolase: BFV63_06135.
Uridine <=> Uracil. Uridine + Orthophosphate <=> Uracil + alpha-D-Ribose 1-phosphate (R01876, EC 2.4.2.2, 2.4.2.3). Catalysed by uridine phosphorylase: BFV63_01015; purine/pyrimidine-nucleoside phosphorylase: BFV63_04705.
CMP => Cytidine. CMP + H2O <=> Cytidine + Orthophosphate (R00511, EC 3.1.3.5, 3.1.3.-). Catalysed by 5'-nucleotidase: BFV63_06230; 5'/3'-nucleotidase: BFV63_17455; pyrimidine 5'-nucleotidase: BFV63_03140; 5'-nucleotidase / UDP-sugar diphosphatase: ushA.
Cytidine => CMP. ATP + Cytidine <=> ADP + CMP (R00513, EC 2.7.1.48). Catalysed by uridine kinase: BFV63_14380.
CMP <=> CDP. ATP + CMP <=> ADP + CDP (R00512, EC 2.7.4.25). Catalysed by CMP/dCMP kinase: BFV63_07450.
Cytidine => CMP. GTP + Cytidine <=> GDP + CMP (R00517, EC 2.7.1.48). Catalysed by uridine kinase: BFV63_14380.
Cytidine => Uridine. Cytidine + H2O <=> Uridine + Ammonia (R01878, EC 3.5.4.5). Catalysed by cytidine deaminase: BFV63_14705.
Cytidine => Cytosine. Cytidine + H2O <=> Cytosine + D-Ribose (R02137, EC 3.2.2.8). Catalysed by pyrimidine-specific ribonucleoside hydrolase: BFV63_06135.
Cytidine <=> Cytosine. Cytidine + Orthophosphate <=> Cytosine + alpha-D-Ribose 1-phosphate (R02296, EC 2.4.2.2). Catalysed by purine/pyrimidine-nucleoside phosphorylase: BFV63_04705.
dCTP => dCMP. dCTP + H2O <=> dCMP + Diphosphate (R01668, EC 3.6.1.65). Catalysed by (d)CTP diphosphatase: BFV63_08990.
dUMP => dUDP. ATP + dUMP <=> ADP + dUDP (R02098, EC 2.7.4.9). Catalysed by dTMP kinase: BFV63_08225.
dUMP => Deoxyuridine. dUMP + H2O <=> Deoxyuridine + Orthophosphate (R02102, EC 3.1.3.5, 3.1.3.89, 3.1.3.-). Catalysed by 5'-nucleotidase: BFV63_06230; 5'/3'-nucleotidase: BFV63_17455; 5'-deoxynucleotidase: BFV63_15190; pyrimidine 5'-nucleotidase: BFV63_03140; 5'-nucleotidase / UDP-sugar diphosphatase: ushA.
Deoxyuridine => dUMP. ATP + Deoxyuridine <=> ADP + dUMP (R02099, EC 2.7.1.21). Catalysed by thymidine kinase: BFV63_12405.
dCMP => Deoxycytidine. dCMP + H2O <=> Deoxycytidine + Orthophosphate (R01664, EC 3.1.3.5, 3.1.3.89, 3.1.3.-). Catalysed by 5'-nucleotidase: BFV63_06230; 5'/3'-nucleotidase: BFV63_17455; 5'-deoxynucleotidase: BFV63_15190; pyrimidine 5'-nucleotidase: BFV63_03140; 5'-nucleotidase / UDP-sugar diphosphatase: ushA.
dCMP <=> dCDP. ATP + dCMP <=> ADP + dCDP (R01665, EC 2.7.4.25). Catalysed by CMP/dCMP kinase: BFV63_07450.
Deoxycytidine => Deoxyuridine. Deoxycytidine + H2O <=> Deoxyuridine + Ammonia (R02485, EC 3.5.4.5). Catalysed by cytidine deaminase: BFV63_14705.
dCTP => dUTP. dCTP + H2O <=> dUTP + Ammonia (R02325, EC 3.5.4.13). Catalysed by dCTP deaminase: BFV63_14375.
dTMP => Thymidine. dTMP + H2O <=> Thymidine + Orthophosphate (R01569, EC 3.1.3.5, 3.1.3.89, 3.1.3.-). Catalysed by 5'-nucleotidase: BFV63_06230; 5'/3'-nucleotidase: BFV63_17455; 5'-deoxynucleotidase: BFV63_15190; pyrimidine 5'-nucleotidase: BFV63_03140; 5'-nucleotidase / UDP-sugar diphosphatase: ushA.
Thymidine => dTMP. ATP + Thymidine <=> ADP + dTMP (R01567, EC 2.7.1.21). Catalysed by thymidine kinase: BFV63_12405.
dTMP => Thymine. dTMP + H2O <=> Thymine + 2-Deoxy-D-ribose 1-phosphate (R12956, EC 3.2.2.10). Catalysed by pyrimidine/purine-5'-nucleotide nucleosidase: BFV63_17645.
Thymidine <=> Thymine. Thymidine + Orthophosphate <=> Thymine + 2-Deoxy-D-ribose 1-phosphate (R01570, EC 2.4.2.2, 2.4.2.4). Catalysed by thymidine phosphorylase: BFV63_03185; purine/pyrimidine-nucleoside phosphorylase: BFV63_04705.
dTTP => dTMP. dTTP + H2O <=> dTMP + Diphosphate (R11323, EC 3.6.1.9, 3.6.1.-). Catalysed by nucleoside triphosphate diphosphatase: BFV63_17575; nucleoside triphosphate pyrophosphatase: BFV63_19790.
Inosine <=> IMP. ATP + Inosine <=> ADP + IMP (R01131, EC 2.7.1.73). Catalysed by inosine kinase: BFV63_05195.
Adenosine <=> Adenine. Adenosine + Orthophosphate <=> Adenine + alpha-D-Ribose 1-phosphate (R01561, EC 2.4.2.1). Catalysed by purine-nucleoside phosphorylase: BFV63_03195; purine-nucleoside/S-methyl-5'-thioadenosine phosphorylase / adenosine deaminase: BFV63_16515; purine/pyrimidine-nucleoside phosphorylase: BFV63_04705.
Xanthine => Xanthosine 5'-phosphate. Xanthosine 5'-phosphate + Diphosphate <=> Xanthine + 5-Phospho-alpha-D-ribose 1-diphosphate (R02142, EC 2.4.2.22, 2.4.2.8). Catalysed by hypoxanthine phosphoribosyltransferase: BFV63_03825; xanthine phosphoribosyltransferase: BFV63_04485.
Xanthosine 5'-phosphate => Xanthosine. Xanthosine 5'-phosphate + H2O <=> Xanthosine + Orthophosphate (R02719, EC 3.1.3.5). Catalysed by 5'-nucleotidase: BFV63_06230; 5'/3'-nucleotidase: BFV63_17455; 5'-nucleotidase / UDP-sugar diphosphatase: ushA.
Xanthosine <=> Xanthine. Xanthosine + Orthophosphate <=> Xanthine + alpha-D-Ribose 1-phosphate (R02297, EC 2.4.2.1). Catalysed by purine-nucleoside phosphorylase: BFV63_03195; purine/pyrimidine-nucleoside phosphorylase: BFV63_04705.
ATP => AMP. ATP + H2O <=> AMP + Diphosphate (R00087, EC 3.6.1.9). Catalysed by nucleoside triphosphate diphosphatase: BFV63_17575.
ATP => dATP. ATP + Formate <=> dATP + CO2 + H2O (R11634, EC 1.1.98.6). Catalysed by ribonucleoside-triphosphate reductase (formate): BFV63_02430.
GTP => GMP. GTP + H2O <=> GMP + Diphosphate (R00426, EC 3.6.1.9). Catalysed by nucleoside triphosphate diphosphatase: BFV63_17575.
GTP => dGTP. GTP + Formate <=> dGTP + CO2 + H2O (R11633, EC 1.1.98.6). Catalysed by ribonucleoside-triphosphate reductase (formate): BFV63_02430.
UTP => UMP. UTP + H2O <=> UMP + Diphosphate (R00662, EC 3.6.1.9, 3.6.1.-). Catalysed by nucleoside triphosphate diphosphatase: BFV63_17575; nucleoside triphosphate pyrophosphatase: BFV63_19790; UTP pyrophosphatase: BFV63_19055.
UTP => dUTP. UTP + Formate <=> dUTP + CO2 + H2O (R11635, EC 1.1.98.6). Catalysed by ribonucleoside-triphosphate reductase (formate): BFV63_02430.
CTP => CMP. CTP + H2O <=> CMP + Diphosphate (R00515, EC 3.6.1.65, 3.6.1.9, 3.6.1.-). Catalysed by nucleoside triphosphate diphosphatase: BFV63_17575; nucleoside triphosphate pyrophosphatase: BFV63_19790; (d)CTP diphosphatase: BFV63_08990.
CTP => dCTP. CTP + Formate <=> dCTP + CO2 + H2O (R11636, EC 1.1.98.6). Catalysed by ribonucleoside-triphosphate reductase (formate): BFV63_02430.
Guanosine <=> GMP. ATP + Guanosine <=> ADP + GMP (R01228, EC 2.7.1.73). Catalysed by inosine kinase: BFV63_05195.
XTP => Xanthosine 5'-phosphate. XTP + H2O <=> Xanthosine 5'-phosphate + Diphosphate (R02720, EC 3.6.1.66). Catalysed by XTP/dITP diphosphohydrolase: BFV63_18445.
dIDP <=> dITP. ATP + dIDP <=> ADP + dITP (R03530, EC 2.7.4.6). Catalysed by nucleoside-diphosphate kinase: BFV63_16005.
dITP => 2'-Deoxyinosine 5'-phosphate. dITP + H2O <=> 2'-Deoxyinosine 5'-phosphate + Diphosphate (R03531, EC 3.6.1.66). Catalysed by XTP/dITP diphosphohydrolase: BFV63_18445.
2'-Deoxyinosine 5'-phosphate => Deoxyinosine. 2'-Deoxyinosine 5'-phosphate + H2O <=> Deoxyinosine + Orthophosphate (R12958, EC 3.1.3.5, 3.1.3.89). Catalysed by 5'-nucleotidase: BFV63_06230; 5'/3'-nucleotidase: BFV63_17455; 5'-deoxynucleotidase: BFV63_15190; 5'-nucleotidase / UDP-sugar diphosphatase: ushA.
Deoxyinosine <=> Hypoxanthine. Deoxyinosine + Orthophosphate <=> Hypoxanthine + 2-Deoxy-D-ribose 1-phosphate (R02748, EC 2.4.2.1). Catalysed by purine-nucleoside phosphorylase: BFV63_03195.
XTP => XDP. XTP + H2O <=> XDP + Orthophosphate (R12589, EC 3.6.1.73). Catalysed by inosine/xanthosine triphosphatase: BFV63_03275.
ITP => IDP. ITP + H2O <=> IDP + Orthophosphate (R00719, EC 3.6.1.73). Catalysed by inosine/xanthosine triphosphatase: BFV63_03275.
IDP <=> ITP. ATP + IDP <=> ADP + ITP (R00722, EC 2.7.4.6). Catalysed by nucleoside-diphosphate kinase: BFV63_16005.
dAMP <=> dADP. ATP + dAMP <=> ADP + dADP (R01547, EC 2.7.4.3). Catalysed by adenylate kinase: BFV63_05185.
dAMP => Deoxyadenosine. dAMP + H2O <=> Deoxyadenosine + Orthophosphate (R02088, EC 3.1.3.5, 3.1.3.89). Catalysed by 5'-nucleotidase: BFV63_06230; 5'/3'-nucleotidase: BFV63_17455; 5'-deoxynucleotidase: BFV63_15190; 5'-nucleotidase / UDP-sugar diphosphatase: ushA.
Deoxyadenosine => Deoxyinosine. Deoxyadenosine + H2O <=> Deoxyinosine + Ammonia (R02556, EC 3.5.4.4). Catalysed by adenosine deaminase: BFV63_09785.
Deoxyadenosine <=> Adenine. Deoxyadenosine + Orthophosphate <=> Adenine + 2-Deoxy-D-ribose 1-phosphate (R02557, EC 2.4.2.1). Catalysed by purine-nucleoside phosphorylase: BFV63_03195.

Modules complete in this genome:
Adenine ribonucleotide biosynthesis, IMP => ADP,ATP (M00049)
Guanine ribonucleotide biosynthesis, IMP => GDP,GTP (M00050)
Pyrimidine ribonucleotide biosynthesis, UMP => UDP/UTP,CDP/CTP (M00052)
Deoxyribonucleotide biosynthesis, ADP/GDP/CDP/UDP => dATP/dGTP/dCTP/dUTP (M00053)
Pyrimidine deoxyribonucleotide biosynthesis, UDP => dTTP (M00938)
